Path2Models BMID000000141501: Citrate cycle (TCA cycle)
Organism: Staphylococcus aureus (strain Mu50 / ATCC 700699)
25 reactions and 27 genes.
The model assigns no subsystems; reactions are grouped by the KEGG pathway of their KEGG reaction, so a group may be only a fragment of its pathway. Arrows are two-way because the pipeline did not curate directions.

1. oxalosuccinate carboxy-lyase (2-oxoglutarate-forming), EC 1.1.1.41, 1.1.1.42, 4.1.1.-
   H(+) + oxalatosuccinate(3-) <=> CO(2) + 2-oxoglutarate  (intracellular)
   Genes: SAV1694

2. 2-oxoglutarate:ferredoxin oxidoreductase (decarboxylating), EC 1.2.7.3
   2 H(+) + CO(2) + 2 reduced ferredoxin + succinyl-CoA(5-) <=> CoA + 2 oxidized ferredoxin + 2-oxoglutarate  (intracellular)
   Genes: SAV1289 or SAV1290 or SAV1096 or SAV1412 or SAV1413 or SAV1518

3. R00621, EC 1.2.4.2
   2 H(+) + 2-oxoglutarate + Thiamine diphosphate <=> CO(2) + 3-Carboxy-1-hydroxypropyl-ThPP  (intracellular)
   Genes: SAV1413 or SAV1096 or SAV1289 or SAV1290 or SAV1412 or SAV1518

4. R03316, EC 1.2.4.2
   [Dihydrolipoyllysine-residue succinyltransferase] S-succinyldihydrolipoyllysine + Thiamine diphosphate <=> 3-Carboxy-1-hydroxypropyl-ThPP + Enzyme N6-(lipoyl)lysine  (intracellular)
   Genes: SAV1413 or SAV1096 or SAV1289 or SAV1290 or SAV1412 or SAV1518

5. R03270, EC 1.2.4.1
   H(+) + [Dihydrolipoyllysine-residue acetyltransferase] S-acetyldihydrolipoyllysine + Thiamine diphosphate <=> 2-Hydroxyethyl-ThPP + Enzyme N6-(lipoyl)lysine  (intracellular)
   Genes: SAV1093 or SAV1094 or SAV1095 or SAV1096 or SAV1518

6. pyruvate:thiamin diphosphate acetaldehydetransferase (decarboxylating), EC 1.2.4.1, 2.2.1.6, 4.1.1.1
   H(+) + H(+) + pyruvate + Thiamine diphosphate <=> CO(2) + 2-Hydroxyethyl-ThPP  (intracellular)
   Genes: SAV1093 or SAV1094 or SAV2054 or SAV2055 or SAV2207 or SAV1095 or SAV1096 or SAV1518

7. ATP:oxaloacetate carboxy-lyase (transphosphorylating;phosphoenolpyruvate-forming), EC 4.1.1.49
   CO(2) + ADP + phosphoenolpyruvate <=> ATP + oxaloacetate  (intracellular)
   Genes: SAV1791

8. acetyl-CoA:oxaloacetate C-acetyltransferase (thioester-hydrolysing), EC 2.3.3.1, 2.3.3.3, 4.1.3.7
   H2O + acetyl-CoA(4-) + oxaloacetate <=> H(+) + CoA + citrate  (intracellular)
   Genes: SAV1695

9. citrate hydro-lyase (cis-aconitate-forming), EC 4.2.1.3, 4.2.1.4
   H2O + cis-aconitate(3-) <=> citrate  (intracellular)
   Genes: SAV1350

10. acetyl-CoA:oxaloacetate C-acetyltransferase [(pro-S)-carboxymethyl-forming, ADP-phosphorylating], EC 2.3.3.8, 4.1.3.6
   CoA + citrate + ATP <=> acetyl-CoA(4-) + oxaloacetate + ADP + phosphate  (intracellular)
   Genes: SAV1695

11. acetyl-CoA:enzyme N6-(dihydrolipoyl)lysine S-acetyltransferase, EC 2.3.1.12
   dihydrolipoylprotein + acetyl-CoA(4-) <=> CoA + [Dihydrolipoyllysine-residue acetyltransferase] S-acetyldihydrolipoyllysine  (intracellular)
   Genes: SAV1095 or SAV1093 or SAV1094 or SAV1096 or SAV1518

12. pyruvate:ferredoxin 2-oxidoreductase (CoA-acetylating), EC 1.2.7.-, 1.2.7.1
   H(+) + CO(2) + reduced ferredoxin + acetyl-CoA(4-) <=> CoA + oxidized ferredoxin + pyruvate  (intracellular)
   Genes: SAV0226 or SAV1093 or SAV1094 or SAV1095 or SAV1096 or SAV1518

13. Pyruvate:carbon-dioxide ligase (ADP-forming), EC 6.4.1.1
   pyruvate + ATP + bicarbonate <=> H(+) + oxaloacetate + ADP + phosphate  (intracellular)
   Genes: SAV1114

14. GTP:oxaloacetate carboxy-lyase (adding GTP;phosphoenolpyruvate-forming), EC 4.1.1.32
   H(+) + oxaloacetate + GTP <=> CO(2) + GDP(2-) + phosphoenolpyruvate  (intracellular)
   Genes: SAV1791

15. ITP:oxaloacetate carboxy-lyase (adding ITP; phosphoenolpyruvate-forming), EC 4.1.1.32, 4.1.1.49
   H(+) + CO(2) + phosphoenolpyruvate + IDP <=> ITP(3-) + oxaloacetate  (intracellular)
   Genes: SAV1791

16. Succinate:CoA ligase (IDP-forming), EC 6.2.1.4
   H(+) + phosphate + IDP + succinyl-CoA(5-) <=> CoA + succinate(2-) + ITP(3-)  (intracellular)
   Genes: SAV1245 or SAV1246

17. Succinate:CoA ligase (ADP-forming), EC 6.2.1.4, 6.2.1.5
   ADP + phosphate + succinyl-CoA(5-) <=> CoA + succinate(2-) + ATP  (intracellular)
   Genes: SAV1245 or SAV1246

18. Succinate:CoA ligase (GDP-forming), EC 6.2.1.4
   H(+) + CoA + succinate(2-) + GTP <=> GDP(2-) + phosphate + succinyl-CoA(5-)  (intracellular)
   Genes: SAV1245 or SAV1246

19. succinyl-CoA:enzyme N6-(dihydrolipoyl)lysine S-succinyltransferase, EC 2.3.1.61
   dihydrolipoylprotein + succinyl-CoA(5-) <=> CoA + [Dihydrolipoyllysine-residue succinyltransferase] S-succinyldihydrolipoyllysine  (intracellular)
   Genes: SAV1412 or SAV1096 or SAV1289 or SAV1290 or SAV1413 or SAV1518

20. Succinate:ubiquinone oxidoreductase, EC 1.3.5.1
   succinate(2-) + Ubiquinone <=> Ubiquinol + fumarate(2-)  (intracellular)
   Genes: SAV1147 or SAV1148 or SAV1149

21. (S)-malate hydro-lyase (fumarate-forming), EC 4.2.1.2
   H2O + fumarate(2-) <=> (S)-malate  (intracellular)
   Genes: SAV1851

22. Isocitrate:NAD+ oxidoreductase (decarboxylating), EC 1.1.1.286, 1.1.1.41
   NAD(+) + isocitrate(3-) <=> NADH(2-) + CO(2) + 2-oxoglutarate  (intracellular)
   Genes: SAV1694

23. enzyme N6-(dihydrolipoyl)lysine:NAD+ oxidoreductase, EC 1.8.1.4
   H(+) + NADH(2-) + Enzyme N6-(lipoyl)lysine <=> dihydrolipoylprotein + NAD(+)  (intracellular)
   Genes: SAV1096 or SAV1518 or SAV1289 or SAV1290 or SAV1412 or SAV1413 or SAV1515 or SAV1516 or SAV1517 or SAV1093 or SAV1094 or SAV1095

24. Isocitrate:NADP+ oxidoreductase, EC 1.1.1.42
   H(+) + oxalatosuccinate(3-) + NADPH <=> NADP(+) + isocitrate(3-)  (intracellular)
   Genes: SAV1694

25. isocitrate hydro-lyase (cis-aconitate-forming), EC 4.2.1.3
   H2O + cis-aconitate(3-) <=> isocitrate(3-)  (intracellular)
   Genes: SAV1350